Path2Models BMID000000141605: Aminoacyl-tRNA biosynthesis
Organism: Fervidobacterium nodosum (strain ATCC 35602 / DSM 5306 / Rt17-B1)
26 reactions and 52 genes.
The model assigns no subsystems; reactions are grouped by the KEGG pathway of their KEGG reaction, so a group may be only a fragment of its pathway. Arrows are two-way because the pipeline did not curate directions.

1. 10-Formyltetrahydrofolate:L-methionyl-tRNA N-formyltransferase (MNXR55425_i), EC 2.1.2.9
   (6S)-5,6,7,8-tetrahydrofolate + N-formylmethionyl-tRNA(fMet) <-> 10-formyltetrahydrofolate(2-) + Met-tRNA(Met)  (intracellular)
   Genes: Fnod_0907

2. L-Methionine:tRNAMet ligase (AMP-forming) (MNXR48613_i), EC 6.1.1.10
   H(+) + diphosphate(3-) + AMP + Met-tRNA(Met) <-> ATP + L-methionine zwitterion + tRNA(Met)  (intracellular)
   Genes: Fnod_0796 or MetaCyc_GC5M_817_MONOMER

3. L-Cysteine:tRNA(Cys) ligase (AMP-forming) (MNXR55176_i), EC 6.1.1.16
   H(+) + ATP + L-cysteine zwitterion + tRNA(Cys) <-> diphosphate(3-) + AMP + L-cysteinyl-tRNA(Cys)  (intracellular)
   Genes: Fnod_0672 or Fnod_0679 or MetaCyc_GC5M_692_MONOMER

4. L-glutamate:tRNA(Glu) ligase (AMP-forming) (MNXR48752_i), EC 6.1.1.17, 6.1.1.24
   ATP + L-glutamate + tRNA(Glu) <-> diphosphate(3-) + AMP + L-glutamyl-tRNA(Glu)  (intracellular)
   Genes: Fnod_0777 or Fnod_0678 or MetaCyc_GC5M_691_MONOMER or MetaCyc_GC5M_797_MONOMER

5. Glu-tRNA(Gln):L-glutamine amido-ligase(ADP-forming) (MNXR59559_i), EC 6.3.5.7
   H2O + ATP + L-glutamine zwitterion + L-glutamyl-tRNA(Glu) <-> 2 H(+) + ADP + L-glutamate + Gln-tRNA(Gln) + phosphate  (intracellular)
   Genes: Fnod_1226 or Fnod_1227 or Fnod_1510 or MetaCyc_GC5M_1277_MONOMER or MetaCyc_GC5M_1278_MONOMER or MetaCyc_GC5M_1562_MONOMER

6. L-Glutamine:tRNA(Gln) ligase (AMP-forming) (MNXR35885_i), EC 6.1.1.18
   H(+) + diphosphate(3-) + AMP + Gln-tRNA(Gln) <-> ATP + L-glutamine zwitterion + tRNA(Gln)  (intracellular)

7. Asp-tRNA(Asn):L-glutamine amido-ligase (ADP-forming) (MNXR36000_i), EC 6.3.5.6
   H2O + ATP + L-glutamine zwitterion + L-aspartyl-tRNA(Asn) <-> 2 H(+) + ADP + L-glutamate + Asn-tRNA(Asn) + phosphate  (intracellular)
   Genes: Fnod_1226 or Fnod_1227 or Fnod_1510 or MetaCyc_GC5M_1562_MONOMER

8. L-Asparagine:tRNA(Asn) ligase (AMP-forming) (MNXR48605_i), EC 6.1.1.22
   H(+) + diphosphate(3-) + AMP + Asn-tRNA(Asn) <-> L-asparagine zwitterion + ATP + tRNA(Asn)  (intracellular)
   Genes: Fnod_1193 or MetaCyc_GC5M_1244_MONOMER

9. L-Aspartate:tRNAAsp ligase (AMP-forming) (MNXR48604_i), EC 6.1.1.-, 6.1.1.23
   ATP + L-aspartate(1-) + tRNA(Asn) <-> diphosphate(3-) + AMP + L-aspartyl-tRNA(Asn)  (intracellular)
   Genes: MetaCyc_GC5M_1244_MONOMER

10. L-Aspartate:tRNA(Asp) ligase (AMP-forming) (MNXR55086_i), EC 6.1.1.12, 6.1.1.23
   ATP + L-aspartate(1-) + tRNA(Asp) <-> diphosphate(3-) + AMP + L-aspartyl-tRNA(Asn)  (intracellular)
   Genes: Fnod_1230 or MetaCyc_GC5M_1281_MONOMER

11. L-Isoleucine:tRNA(Ile) ligase (AMP-forming) (MNXR48610_i), EC 6.1.1.5
   H(+) + diphosphate(3-) + AMP + L-isoleucyl-tRNA(Ile) <-> L-isoleucine zwitterion + ATP + tRNA(Ile)  (intracellular)
   Genes: Fnod_1425 or MetaCyc_GC5M_1476_MONOMER

12. L-Histidine:tRNA(His) ligase (AMP-forming) (MNXR48609_i), EC 6.1.1.21
   H(+) + diphosphate(3-) + AMP + L-histidyl-tRNA(His) <-> L-histidine zwitterion + ATP + tRNA(His)  (intracellular)
   Genes: Fnod_1453 or MetaCyc_GC5M_1504_MONOMER

13. L-Phenylalanine:tRNA(Ala) ligase (AMP-forming) (MNXR48614_i), EC 6.1.1.20
   H(+) + diphosphate(3-) + AMP + L-phenylalanyl-tRNA(Phe) <-> ATP + tRNA(Phe) + L-phenylalanine  (intracellular)
   Genes: Fnod_0932 or Fnod_1030 or MetaCyc_GC5M_1064_MONOMER or MetaCyc_GC5M_964_MONOMER

14. L-Arginine:tRNA(Arg) ligase (AMP-forming) (MNXR48603_i), EC 6.1.1.19
   2 H(+) + diphosphate(3-) + AMP + Arg-tRNA(Arg) <-> ATP + L-argininium(1+) + tRNA(Arg)  (intracellular)
   Genes: Fnod_0405 or MetaCyc_GC5M_412_MONOMER

15. glycine:tRNA(Gly) ligase (AMP-forming) (MNXR48608_i), EC 6.1.1.14
   H(+) + diphosphate(3-) + AMP + glycyl-tRNA(Gly) <-> glycine + ATP + tRNA(Gly)  (intracellular)
   Genes: Fnod_1053 or Fnod_1054 or MetaCyc_GC5M_1095_MONOMER or MetaCyc_GC5M_1096_MONOMER

16. L-Serine:tRNA(Ser) ligase (AMP-forming) (MNXR48615_i), EC 6.1.1.11
   H(+) + diphosphate(3-) + AMP + L-seryl-tRNA(Ser) <-> ATP + L-serine + tRNA(Ser)  (intracellular)
   Genes: Fnod_1518 or MetaCyc_GC5M_1570_MONOMER

17. L-serine:tRNASec ligase (AMP-forming) (MNXR60695_i), EC 6.1.1.11
   H(+) + ATP + L-serine + tRNA(Sec) <-> diphosphate(3-) + AMP + L-seryl-tRNA(Sec)  (intracellular)
   Genes: Fnod_1518 or MetaCyc_GC5M_1570_MONOMER

18. L-Valine:tRNAVal ligase (AMP-forming) (MNXR50045_i), EC 6.1.1.9
   H(+) + diphosphate(3-) + AMP + L-valyl-tRNA(Val) <-> L-valine zwitterion + ATP + tRNA(Val)  (intracellular)
   Genes: Fnod_0343 or MetaCyc_GC5M_347_MONOMER

19. L-Alanine:tRNA(Ala) ligase (AMP-forming) (MNXR39686_i), EC 6.1.1.7
   H(+) + diphosphate(3-) + AMP + Ala-tRNA(Ala) <-> ATP + L-alanine zwitterion + tRNA(Ala)  (intracellular)
   Genes: Fnod_1499 or MetaCyc_GC5M_1551_MONOMER

20. L-Lysine:tRNALys ligase (AMP-forming) (MNXR55679_i), EC 6.1.1.6
   H(+) + ATP + L-lysinium(1+) + MNXM95609 <-> diphosphate(3-) + AMP + L-lysyl-tRNA(Lys)  (intracellular)
   Genes: Fnod_1154 or MetaCyc_GC5M_1200_MONOMER

21. L-Leucine:tRNA(Leu) ligase (AMP-forming) (MNXR48611_i), EC 6.1.1.4
   H(+) + diphosphate(3-) + AMP + Leu-tRNA(Leu) <-> L-leucine zwitterion + ATP + tRNA(Leu)  (intracellular)
   Genes: Fnod_1522 or MetaCyc_GC5M_1574_MONOMER

22. L-Threonine:tRNA(Thr) ligase (AMP-forming) (MNXR48616_i), EC 6.1.1.3
   H(+) + diphosphate(3-) + AMP + L-threonyl-tRNA(Thr) <-> L-threonine zwitterion + ATP + tRNA(Thr)  (intracellular)
   Genes: Fnod_0725 or MetaCyc_GC5M_738_MONOMER

23. L-Tryptophan -tRNA(Trp) ligase (AMP-forming) (MNXR48617_i), EC 6.1.1.2
   H(+) + diphosphate(3-) + AMP + L-tryptophyl-tRNA(Trp) <-> ATP + tRNA(Trp) + L-tryptophan zwitterion  (intracellular)
   Genes: Fnod_0887 or MetaCyc_GC5M_918_MONOMER

24. L-Tyrosine:tRNA(Tyr) ligase (AMP-forming) (MNXR39679_i), EC 6.1.1.1
   H(+) + diphosphate(3-) + AMP + L-tyrosyl-tRNA(Tyr) <-> ATP + L-tyrosine zwitterion + tRNA(Tyr)  (intracellular)
   Genes: Fnod_1723 or MetaCyc_GC5M_1778_MONOMER

25. L-proline:tRNA(Pro) ligase (AMP-forming) (MNXR39691_i), EC 6.1.1.15
   H(+) + diphosphate(3-) + AMP + L-prolyl-tRNA(Pro) <-> L-proline + ATP + tRNA(Pro)  (intracellular)
   Genes: Fnod_0680 or MetaCyc_GC5M_693_MONOMER

26. L-Glutamate:tRNA(Gln) ligase (AMP-forming) (MNXR59509_i), EC 6.1.1.24
   H(+) + ATP + tRNA(Gln) + L-glutamate <-> diphosphate(3-) + AMP + L-glutamyl-tRNA(Glu)  (intracellular)
   Genes: Fnod_0678 or MetaCyc_GC5M_691_MONOMER